Lightreactions in an organism or community that the file does not name (part 21 of 41)
Subsystem of Model Exported from COBRA Toolbox (emilpaulitz/PCM), a genome-scale metabolic model of an organism or community that the file does not name. It holds 1302 reactions and 102 genes.

- 2 H2O, water [chloroplast] + 4 H+, proton [chloroplast] + 4 Photon [chloroplast] + 2 Plastoquinone-9 [chloroplast] + 0.00585607 prot_G00178 [chloroplast] + 0.00847227 prot_G00239 [chloroplast] + 0.0043989 prot_G00309 [chloroplast] + 0.00851752 prot_G00338 [chloroplast] + 0.00354605 prot_G00453 [chloroplast] + 0.00411388 prot_G00557 [chloroplast] + 0.00334461 prot_G00950 [chloroplast] + 0.00747528 prot_G00967 [chloroplast] + 0.0106338 prot_G01351 [chloroplast] + 0.0170967 prot_G01575 [chloroplast] + 0.0033811 prot_G01628 [chloroplast] + 0.0118793 prot_G01653 [chloroplast] + 0.0254697 prot_G01688 [chloroplast] + 0.0144323 prot_P56761 [chloroplast] + 0.00342562 prot_P56779 [chloroplast] + 0.00150243 prot_P56781 [chloroplast] + 0.0025454 prot_P56782 [chloroplast] + 0.00239724 prot_P56790 [chloroplast] + 0.00163125 prot_P60129 [chloroplast] + 0.00139477 prot_P61839 [chloroplast] + 0.00161446 prot_P62095 [chloroplast] + 0.00152104 prot_P62100 [chloroplast] + 0.00138054 prot_P62109 [chloroplast] + 0.00172321 prot_P62113 [chloroplast] → O2, oxygen [chloroplast] + 4 H+, proton [thylakoidLumen] + 2 Plastoquinol-9 [chloroplast]. photosystem II (EC 1.10.3.9), encoded by ATZin9_CG10040 and ATZin9_CG10200 and ATZin9_CG10540 and ATZin9_CG10870 and AtCg00070 and AtCg00080 and AtCg00220 and AtCg00270 and AtCg00300 and AtCg00550 and AtCg00560 and AtCg00570 and AtCg00580 and AtCg00690 and AtCg00700 and ATZin9_1G15510 and ATZin9_1G42340 and ATZin9_1G59980 and ATZin9_1G70640 and ATZin9_2G15290 and ATZin9_2G30920 and ATZin9_3G30300 and ATZin9_4G14790 and ATZin9_5G64690.
- 2 H2O, water [chloroplast] + 4 H+, proton [chloroplast] + 4 Photon [chloroplast] + 2 Plastoquinone-9 [chloroplast] + 0.00585607 prot_G00178 [chloroplast] + 0.00847227 prot_G00239 [chloroplast] + 0.0043989 prot_G00309 [chloroplast] + 0.00851752 prot_G00338 [chloroplast] + 0.00354605 prot_G00453 [chloroplast] + 0.00411388 prot_G00557 [chloroplast] + 0.00334461 prot_G00950 [chloroplast] + 0.00747528 prot_G00967 [chloroplast] + 0.0106338 prot_G01351 [chloroplast] + 0.0118793 prot_G01598 [chloroplast] + 0.0170967 prot_G01652 [chloroplast] + 0.0033811 prot_G01668 [chloroplast] + 0.0254697 prot_G01688 [chloroplast] + 0.0144323 prot_P56761 [chloroplast] + 0.00342562 prot_P56779 [chloroplast] + 0.00150243 prot_P56781 [chloroplast] + 0.0025454 prot_P56782 [chloroplast] + 0.00239724 prot_P56790 [chloroplast] + 0.00163125 prot_P60129 [chloroplast] + 0.00139477 prot_P61839 [chloroplast] + 0.00161446 prot_P62095 [chloroplast] + 0.00152104 prot_P62100 [chloroplast] + 0.00138054 prot_P62109 [chloroplast] + 0.00172321 prot_P62113 [chloroplast] → O2, oxygen [chloroplast] + 4 H+, proton [thylakoidLumen] + 2 Plastoquinol-9 [chloroplast]. photosystem II (EC 1.10.3.9), encoded by ATZin9_CG10140 and ATZin9_CG10200 and ATZin9_CG10330 and ATZin9_CG10930 and AtCg00070 and AtCg00080 and AtCg00220 and AtCg00270 and AtCg00300 and AtCg00550 and AtCg00560 and AtCg00570 and AtCg00580 and AtCg00690 and AtCg00700 and ATZin9_1G15510 and ATZin9_1G42340 and ATZin9_1G59980 and ATZin9_1G70640 and ATZin9_2G15290 and ATZin9_2G30920 and ATZin9_3G30300 and ATZin9_4G14790 and ATZin9_5G64690.
- 2 H2O, water [chloroplast] + 4 H+, proton [chloroplast] + 4 Photon [chloroplast] + 2 Plastoquinone-9 [chloroplast] + 0.00585607 prot_G00178 [chloroplast] + 0.00847227 prot_G00239 [chloroplast] + 0.0043989 prot_G00309 [chloroplast] + 0.00851752 prot_G00338 [chloroplast] + 0.00354605 prot_G00453 [chloroplast] + 0.00411388 prot_G00557 [chloroplast] + 0.00334461 prot_G00950 [chloroplast] + 0.00721216 prot_G01160 [chloroplast] + 0.0106338 prot_G01351 [chloroplast] + 0.0170967 prot_G01575 [chloroplast] + 0.0230915 prot_G01582 [chloroplast] + 0.0033811 prot_G01628 [chloroplast] + 0.0118793 prot_G01639 [chloroplast] + 0.0144323 prot_P56761 [chloroplast] + 0.00342562 prot_P56779 [chloroplast] + 0.00150243 prot_P56781 [chloroplast] + 0.0025454 prot_P56782 [chloroplast] + 0.00239724 prot_P56790 [chloroplast] + 0.00163125 prot_P60129 [chloroplast] + 0.00139477 prot_P61839 [chloroplast] + 0.00161446 prot_P62095 [chloroplast] + 0.00152104 prot_P62100 [chloroplast] + 0.00138054 prot_P62109 [chloroplast] + 0.00172321 prot_P62113 [chloroplast] → O2, oxygen [chloroplast] + 4 H+, proton [thylakoidLumen] + 2 Plastoquinol-9 [chloroplast]. photosystem II (EC 1.10.3.9), encoded by ATZin9_CG10440 and ATZin9_CG10540 and ATZin9_CG10870 and ATZin9_CG11200 and AtCg00070 and AtCg00080 and AtCg00220 and AtCg00270 and AtCg00300 and AtCg00550 and AtCg00560 and AtCg00570 and AtCg00580 and AtCg00690 and AtCg00700 and ATZin9_1G15510 and ATZin9_1G42340 and ATZin9_1G59980 and ATZin9_1G70640 and ATZin9_2G15290 and ATZin9_2G30920 and ATZin9_3G30300 and ATZin9_4G28790 and ATZin9_5G64690.
- 2 H2O, water [chloroplast] + 4 H+, proton [chloroplast] + 4 Photon [chloroplast] + 2 Plastoquinone-9 [chloroplast] + 0.00585607 prot_G00178 [chloroplast] + 0.00847227 prot_G00239 [chloroplast] + 0.0043989 prot_G00309 [chloroplast] + 0.00851752 prot_G00338 [chloroplast] + 0.00354605 prot_G00453 [chloroplast] + 0.00411388 prot_G00557 [chloroplast] + 0.00334461 prot_G00950 [chloroplast] + 0.00747528 prot_G00967 [chloroplast] + 0.0106338 prot_G01351 [chloroplast] + 0.0118793 prot_G01598 [chloroplast] + 0.0033811 prot_G01681 [chloroplast] + 0.0254697 prot_G01688 [chloroplast] + 0.0170967 prot_G01689 [chloroplast] + 0.0144323 prot_P56761 [chloroplast] + 0.00342562 prot_P56779 [chloroplast] + 0.00150243 prot_P56781 [chloroplast] + 0.0025454 prot_P56782 [chloroplast] + 0.00239724 prot_P56790 [chloroplast] + 0.00163125 prot_P60129 [chloroplast] + 0.00139477 prot_P61839 [chloroplast] + 0.00161446 prot_P62095 [chloroplast] + 0.00152104 prot_P62100 [chloroplast] + 0.00138054 prot_P62109 [chloroplast] + 0.00172321 prot_P62113 [chloroplast] → O2, oxygen [chloroplast] + 4 H+, proton [thylakoidLumen] + 2 Plastoquinol-9 [chloroplast]. photosystem II (EC 1.10.3.9), encoded by ATZin9_CG10140 and ATZin9_CG10200 and ATZin9_CG10320 and ATZin9_CG10940 and AtCg00070 and AtCg00080 and AtCg00220 and AtCg00270 and AtCg00300 and AtCg00550 and AtCg00560 and AtCg00570 and AtCg00580 and AtCg00690 and AtCg00700 and ATZin9_1G15510 and ATZin9_1G42340 and ATZin9_1G59980 and ATZin9_1G70640 and ATZin9_2G15290 and ATZin9_2G30920 and ATZin9_3G30300 and ATZin9_4G14790 and ATZin9_5G64690.
- 2 H2O, water [chloroplast] + 4 H+, proton [chloroplast] + 4 Photon [chloroplast] + 2 Plastoquinone-9 [chloroplast] + 0.00585607 prot_G00178 [chloroplast] + 0.00847227 prot_G00239 [chloroplast] + 0.0043989 prot_G00309 [chloroplast] + 0.00851752 prot_G00338 [chloroplast] + 0.00354605 prot_G00453 [chloroplast] + 0.00411388 prot_G00557 [chloroplast] + 0.00334461 prot_G00950 [chloroplast] + 0.00747528 prot_G00967 [chloroplast] + 0.0106338 prot_G01351 [chloroplast] + 0.0230915 prot_G01582 [chloroplast] + 0.0118793 prot_G01653 [chloroplast] + 0.0033811 prot_G01668 [chloroplast] + 0.0170967 prot_G01684 [chloroplast] + 0.0144323 prot_P56761 [chloroplast] + 0.00342562 prot_P56779 [chloroplast] + 0.00150243 prot_P56781 [chloroplast] + 0.0025454 prot_P56782 [chloroplast] + 0.00239724 prot_P56790 [chloroplast] + 0.00163125 prot_P60129 [chloroplast] + 0.00139477 prot_P61839 [chloroplast] + 0.00161446 prot_P62095 [chloroplast] + 0.00152104 prot_P62100 [chloroplast] + 0.00138054 prot_P62109 [chloroplast] + 0.00172321 prot_P62113 [chloroplast] → O2, oxygen [chloroplast] + 4 H+, proton [thylakoidLumen] + 2 Plastoquinol-9 [chloroplast]. photosystem II (EC 1.10.3.9), encoded by ATZin9_CG10040 and ATZin9_CG10330 and ATZin9_CG10440 and ATZin9_CG10790 and AtCg00070 and AtCg00080 and AtCg00220 and AtCg00270 and AtCg00300 and AtCg00550 and AtCg00560 and AtCg00570 and AtCg00580 and AtCg00690 and AtCg00700 and ATZin9_1G15510 and ATZin9_1G42340 and ATZin9_1G59980 and ATZin9_1G70640 and ATZin9_2G15290 and ATZin9_2G30920 and ATZin9_3G30300 and ATZin9_4G14790 and ATZin9_5G64690.
- 2 H2O, water [chloroplast] + 4 H+, proton [chloroplast] + 4 Photon [chloroplast] + 2 Plastoquinone-9 [chloroplast] + 0.00585607 prot_G00178 [chloroplast] + 0.00847227 prot_G00239 [chloroplast] + 0.0043989 prot_G00309 [chloroplast] + 0.00851752 prot_G00338 [chloroplast] + 0.00354605 prot_G00453 [chloroplast] + 0.00411388 prot_G00557 [chloroplast] + 0.00334461 prot_G00950 [chloroplast] + 0.00747528 prot_G00967 [chloroplast] + 0.0106338 prot_G01351 [chloroplast] + 0.0230915 prot_G01582 [chloroplast] + 0.0033811 prot_G01624 [chloroplast] + 0.0118793 prot_G01653 [chloroplast] + 0.0170967 prot_G01689 [chloroplast] + 0.0144323 prot_P56761 [chloroplast] + 0.00342562 prot_P56779 [chloroplast] + 0.00150243 prot_P56781 [chloroplast] + 0.0025454 prot_P56782 [chloroplast] + 0.00239724 prot_P56790 [chloroplast] + 0.00163125 prot_P60129 [chloroplast] + 0.00139477 prot_P61839 [chloroplast] + 0.00161446 prot_P62095 [chloroplast] + 0.00152104 prot_P62100 [chloroplast] + 0.00138054 prot_P62109 [chloroplast] + 0.00172321 prot_P62113 [chloroplast] → O2, oxygen [chloroplast] + 4 H+, proton [thylakoidLumen] + 2 Plastoquinol-9 [chloroplast]. photosystem II (EC 1.10.3.9), encoded by ATZin9_CG10040 and ATZin9_CG10320 and ATZin9_CG10440 and ATZin9_CG10800 and AtCg00070 and AtCg00080 and AtCg00220 and AtCg00270 and AtCg00300 and AtCg00550 and AtCg00560 and AtCg00570 and AtCg00580 and AtCg00690 and AtCg00700 and ATZin9_1G15510 and ATZin9_1G42340 and ATZin9_1G59980 and ATZin9_1G70640 and ATZin9_2G15290 and ATZin9_2G30920 and ATZin9_3G30300 and ATZin9_4G14790 and ATZin9_5G64690.
- 2 H2O, water [chloroplast] + 4 H+, proton [chloroplast] + 4 Photon [chloroplast] + 2 Plastoquinone-9 [chloroplast] + 0.00585607 prot_G00178 [chloroplast] + 0.00847227 prot_G00239 [chloroplast] + 0.0043989 prot_G00309 [chloroplast] + 0.00851752 prot_G00338 [chloroplast] + 0.00354605 prot_G00453 [chloroplast] + 0.00411388 prot_G00557 [chloroplast] + 0.00334461 prot_G00950 [chloroplast] + 0.00747528 prot_G00967 [chloroplast] + 0.0106338 prot_G01351 [chloroplast] + 0.0118793 prot_G01653 [chloroplast] + 0.0033811 prot_G01680 [chloroplast] + 0.0170967 prot_G01684 [chloroplast] + 0.0254697 prot_G01688 [chloroplast] + 0.0144323 prot_P56761 [chloroplast] + 0.00342562 prot_P56779 [chloroplast] + 0.00150243 prot_P56781 [chloroplast] + 0.0025454 prot_P56782 [chloroplast] + 0.00239724 prot_P56790 [chloroplast] + 0.00163125 prot_P60129 [chloroplast] + 0.00139477 prot_P61839 [chloroplast] + 0.00161446 prot_P62095 [chloroplast] + 0.00152104 prot_P62100 [chloroplast] + 0.00138054 prot_P62109 [chloroplast] + 0.00172321 prot_P62113 [chloroplast] → O2, oxygen [chloroplast] + 4 H+, proton [thylakoidLumen] + 2 Plastoquinol-9 [chloroplast]. photosystem II (EC 1.10.3.9), encoded by ATZin9_CG10040 and ATZin9_CG10200 and ATZin9_CG10550 and ATZin9_CG10790 and AtCg00070 and AtCg00080 and AtCg00220 and AtCg00270 and AtCg00300 and AtCg00550 and AtCg00560 and AtCg00570 and AtCg00580 and AtCg00690 and AtCg00700 and ATZin9_1G15510 and ATZin9_1G42340 and ATZin9_1G59980 and ATZin9_1G70640 and ATZin9_2G15290 and ATZin9_2G30920 and ATZin9_3G30300 and ATZin9_4G14790 and ATZin9_5G64690.
- 2 H2O, water [chloroplast] + 4 H+, proton [chloroplast] + 4 Photon [chloroplast] + 2 Plastoquinone-9 [chloroplast] + 0.00585607 prot_G00178 [chloroplast] + 0.00847227 prot_G00239 [chloroplast] + 0.0043989 prot_G00309 [chloroplast] + 0.00851752 prot_G00338 [chloroplast] + 0.00354605 prot_G00453 [chloroplast] + 0.00411388 prot_G00557 [chloroplast] + 0.00334461 prot_G00950 [chloroplast] + 0.00747528 prot_G00967 [chloroplast] + 0.0106338 prot_G01351 [chloroplast] + 0.0170967 prot_G01575 [chloroplast] + 0.0033811 prot_G01624 [chloroplast] + 0.0118793 prot_G01653 [chloroplast] + 0.0254697 prot_G01688 [chloroplast] + 0.0144323 prot_P56761 [chloroplast] + 0.00342562 prot_P56779 [chloroplast] + 0.00150243 prot_P56781 [chloroplast] + 0.0025454 prot_P56782 [chloroplast] + 0.00239724 prot_P56790 [chloroplast] + 0.00163125 prot_P60129 [chloroplast] + 0.00139477 prot_P61839 [chloroplast] + 0.00161446 prot_P62095 [chloroplast] + 0.00152104 prot_P62100 [chloroplast] + 0.00138054 prot_P62109 [chloroplast] + 0.00172321 prot_P62113 [chloroplast] → O2, oxygen [chloroplast] + 4 H+, proton [thylakoidLumen] + 2 Plastoquinol-9 [chloroplast]. photosystem II (EC 1.10.3.9), encoded by ATZin9_CG10040 and ATZin9_CG10200 and ATZin9_CG10540 and ATZin9_CG10800 and AtCg00070 and AtCg00080 and AtCg00220 and AtCg00270 and AtCg00300 and AtCg00550 and AtCg00560 and AtCg00570 and AtCg00580 and AtCg00690 and AtCg00700 and ATZin9_1G15510 and ATZin9_1G42340 and ATZin9_1G59980 and ATZin9_1G70640 and ATZin9_2G15290 and ATZin9_2G30920 and ATZin9_3G30300 and ATZin9_4G14790 and ATZin9_5G64690.
- 2 H2O, water [chloroplast] + 4 H+, proton [chloroplast] + 4 Photon [chloroplast] + 2 Plastoquinone-9 [chloroplast] + 0.00585607 prot_G00178 [chloroplast] + 0.00847227 prot_G00239 [chloroplast] + 0.0043989 prot_G00309 [chloroplast] + 0.00851752 prot_G00338 [chloroplast] + 0.00354605 prot_G00453 [chloroplast] + 0.00411388 prot_G00557 [chloroplast] + 0.00334461 prot_G00950 [chloroplast] + 0.00747528 prot_G00967 [chloroplast] + 0.0106338 prot_G01351 [chloroplast] + 0.0170967 prot_G01575 [chloroplast] + 0.0230915 prot_G01582 [chloroplast] + 0.0118793 prot_G01653 [chloroplast] + 0.0033811 prot_G01680 [chloroplast] + 0.0144323 prot_P56761 [chloroplast] + 0.00342562 prot_P56779 [chloroplast] + 0.00150243 prot_P56781 [chloroplast] + 0.0025454 prot_P56782 [chloroplast] + 0.00239724 prot_P56790 [chloroplast] + 0.00163125 prot_P60129 [chloroplast] + 0.00139477 prot_P61839 [chloroplast] + 0.00161446 prot_P62095 [chloroplast] + 0.00152104 prot_P62100 [chloroplast] + 0.00138054 prot_P62109 [chloroplast] + 0.00172321 prot_P62113 [chloroplast] → O2, oxygen [chloroplast] + 4 H+, proton [thylakoidLumen] + 2 Plastoquinol-9 [chloroplast]. photosystem II (EC 1.10.3.9), encoded by ATZin9_CG10040 and ATZin9_CG10440 and ATZin9_CG10540 and ATZin9_CG10550 and AtCg00070 and AtCg00080 and AtCg00220 and AtCg00270 and AtCg00300 and AtCg00550 and AtCg00560 and AtCg00570 and AtCg00580 and AtCg00690 and AtCg00700 and ATZin9_1G15510 and ATZin9_1G42340 and ATZin9_1G59980 and ATZin9_1G70640 and ATZin9_2G15290 and ATZin9_2G30920 and ATZin9_3G30300 and ATZin9_4G14790 and ATZin9_5G64690.
- 2 H2O, water [chloroplast] + 4 H+, proton [chloroplast] + 4 Photon [chloroplast] + 2 Plastoquinone-9 [chloroplast] + 0.00585607 prot_G00178 [chloroplast] + 0.00847227 prot_G00239 [chloroplast] + 0.0043989 prot_G00309 [chloroplast] + 0.00851752 prot_G00338 [chloroplast] + 0.00354605 prot_G00453 [chloroplast] + 0.00411388 prot_G00557 [chloroplast] + 0.00334461 prot_G00950 [chloroplast] + 0.00747528 prot_G00967 [chloroplast] + 0.0106338 prot_G01351 [chloroplast] + 0.0118793 prot_G01598 [chloroplast] + 0.0170967 prot_G01663 [chloroplast] + 0.0033811 prot_G01668 [chloroplast] + 0.0254697 prot_G01688 [chloroplast] + 0.0144323 prot_P56761 [chloroplast] + 0.00342562 prot_P56779 [chloroplast] + 0.00150243 prot_P56781 [chloroplast] + 0.0025454 prot_P56782 [chloroplast] + 0.00239724 prot_P56790 [chloroplast] + 0.00163125 prot_P60129 [chloroplast] + 0.00139477 prot_P61839 [chloroplast] + 0.00161446 prot_P62095 [chloroplast] + 0.00152104 prot_P62100 [chloroplast] + 0.00138054 prot_P62109 [chloroplast] + 0.00172321 prot_P62113 [chloroplast] → O2, oxygen [chloroplast] + 4 H+, proton [thylakoidLumen] + 2 Plastoquinol-9 [chloroplast]. photosystem II (EC 1.10.3.9), encoded by ATZin9_CG10140 and ATZin9_CG10200 and ATZin9_CG10330 and ATZin9_CG10860 and AtCg00070 and AtCg00080 and AtCg00220 and AtCg00270 and AtCg00300 and AtCg00550 and AtCg00560 and AtCg00570 and AtCg00580 and AtCg00690 and AtCg00700 and ATZin9_1G15510 and ATZin9_1G42340 and ATZin9_1G59980 and ATZin9_1G70640 and ATZin9_2G15290 and ATZin9_2G30920 and ATZin9_3G30300 and ATZin9_4G14790 and ATZin9_5G64690.
- 2 H2O, water [chloroplast] + 4 H+, proton [chloroplast] + 4 Photon [chloroplast] + 2 Plastoquinone-9 [chloroplast] + 0.00585607 prot_G00178 [chloroplast] + 0.00847227 prot_G00239 [chloroplast] + 0.0043989 prot_G00309 [chloroplast] + 0.00851752 prot_G00338 [chloroplast] + 0.00354605 prot_G00453 [chloroplast] + 0.00411388 prot_G00557 [chloroplast] + 0.00334461 prot_G00950 [chloroplast] + 0.00747528 prot_G00967 [chloroplast] + 0.0106338 prot_G01351 [chloroplast] + 0.0118793 prot_G01598 [chloroplast] + 0.0033811 prot_G01628 [chloroplast] + 0.0254697 prot_G01688 [chloroplast] + 0.0170967 prot_G01689 [chloroplast] + 0.0144323 prot_P56761 [chloroplast] + 0.00342562 prot_P56779 [chloroplast] + 0.00150243 prot_P56781 [chloroplast] + 0.0025454 prot_P56782 [chloroplast] + 0.00239724 prot_P56790 [chloroplast] + 0.00163125 prot_P60129 [chloroplast] + 0.00139477 prot_P61839 [chloroplast] + 0.00161446 prot_P62095 [chloroplast] + 0.00152104 prot_P62100 [chloroplast] + 0.00138054 prot_P62109 [chloroplast] + 0.00172321 prot_P62113 [chloroplast] → O2, oxygen [chloroplast] + 4 H+, proton [thylakoidLumen] + 2 Plastoquinol-9 [chloroplast]. photosystem II (EC 1.10.3.9), encoded by ATZin9_CG10140 and ATZin9_CG10200 and ATZin9_CG10320 and ATZin9_CG10870 and AtCg00070 and AtCg00080 and AtCg00220 and AtCg00270 and AtCg00300 and AtCg00550 and AtCg00560 and AtCg00570 and AtCg00580 and AtCg00690 and AtCg00700 and ATZin9_1G15510 and ATZin9_1G42340 and ATZin9_1G59980 and ATZin9_1G70640 and ATZin9_2G15290 and ATZin9_2G30920 and ATZin9_3G30300 and ATZin9_4G14790 and ATZin9_5G64690.
- 2 H2O, water [chloroplast] + 4 H+, proton [chloroplast] + 4 Photon [chloroplast] + 2 Plastoquinone-9 [chloroplast] + 0.00585607 prot_G00178 [chloroplast] + 0.00847227 prot_G00239 [chloroplast] + 0.0043989 prot_G00309 [chloroplast] + 0.00851752 prot_G00338 [chloroplast] + 0.00354605 prot_G00453 [chloroplast] + 0.00411388 prot_G00557 [chloroplast] + 0.00334461 prot_G00950 [chloroplast] + 0.00747528 prot_G00967 [chloroplast] + 0.0106338 prot_G01351 [chloroplast] + 0.0170967 prot_G01652 [chloroplast] + 0.0118793 prot_G01653 [chloroplast] + 0.0033811 prot_G01668 [chloroplast] + 0.0254697 prot_G01688 [chloroplast] + 0.0144323 prot_P56761 [chloroplast] + 0.00342562 prot_P56779 [chloroplast] + 0.00150243 prot_P56781 [chloroplast] + 0.0025454 prot_P56782 [chloroplast] + 0.00239724 prot_P56790 [chloroplast] + 0.00163125 prot_P60129 [chloroplast] + 0.00139477 prot_P61839 [chloroplast] + 0.00161446 prot_P62095 [chloroplast] + 0.00152104 prot_P62100 [chloroplast] + 0.00138054 prot_P62109 [chloroplast] + 0.00172321 prot_P62113 [chloroplast] → O2, oxygen [chloroplast] + 4 H+, proton [thylakoidLumen] + 2 Plastoquinol-9 [chloroplast]. photosystem II (EC 1.10.3.9), encoded by ATZin9_CG10040 and ATZin9_CG10200 and ATZin9_CG10330 and ATZin9_CG10930 and AtCg00070 and AtCg00080 and AtCg00220 and AtCg00270 and AtCg00300 and AtCg00550 and AtCg00560 and AtCg00570 and AtCg00580 and AtCg00690 and AtCg00700 and ATZin9_1G15510 and ATZin9_1G42340 and ATZin9_1G59980 and ATZin9_1G70640 and ATZin9_2G15290 and ATZin9_2G30920 and ATZin9_3G30300 and ATZin9_4G14790 and ATZin9_5G64690.
- 2 H2O, water [chloroplast] + 4 H+, proton [chloroplast] + 4 Photon [chloroplast] + 2 Plastoquinone-9 [chloroplast] + 0.00585607 prot_G00178 [chloroplast] + 0.00847227 prot_G00239 [chloroplast] + 0.0043989 prot_G00309 [chloroplast] + 0.00851752 prot_G00338 [chloroplast] + 0.00354605 prot_G00453 [chloroplast] + 0.00411388 prot_G00557 [chloroplast] + 0.00334461 prot_G00950 [chloroplast] + 0.00747528 prot_G00967 [chloroplast] + 0.0106338 prot_G01351 [chloroplast] + 0.0118793 prot_G01653 [chloroplast] + 0.0033811 prot_G01681 [chloroplast] + 0.0254697 prot_G01688 [chloroplast] + 0.0170967 prot_G01689 [chloroplast] + 0.0144323 prot_P56761 [chloroplast] + 0.00342562 prot_P56779 [chloroplast] + 0.00150243 prot_P56781 [chloroplast] + 0.0025454 prot_P56782 [chloroplast] + 0.00239724 prot_P56790 [chloroplast] + 0.00163125 prot_P60129 [chloroplast] + 0.00139477 prot_P61839 [chloroplast] + 0.00161446 prot_P62095 [chloroplast] + 0.00152104 prot_P62100 [chloroplast] + 0.00138054 prot_P62109 [chloroplast] + 0.00172321 prot_P62113 [chloroplast] → O2, oxygen [chloroplast] + 4 H+, proton [thylakoidLumen] + 2 Plastoquinol-9 [chloroplast]. photosystem II (EC 1.10.3.9), encoded by ATZin9_CG10040 and ATZin9_CG10200 and ATZin9_CG10320 and ATZin9_CG10940 and AtCg00070 and AtCg00080 and AtCg00220 and AtCg00270 and AtCg00300 and AtCg00550 and AtCg00560 and AtCg00570 and AtCg00580 and AtCg00690 and AtCg00700 and ATZin9_1G15510 and ATZin9_1G42340 and ATZin9_1G59980 and ATZin9_1G70640 and ATZin9_2G15290 and ATZin9_2G30920 and ATZin9_3G30300 and ATZin9_4G14790 and ATZin9_5G64690.
- 2 H2O, water [chloroplast] + 4 H+, proton [chloroplast] + 4 Photon [chloroplast] + 2 Plastoquinone-9 [chloroplast] + 0.00585607 prot_G00178 [chloroplast] + 0.00847227 prot_G00239 [chloroplast] + 0.0043989 prot_G00309 [chloroplast] + 0.00851752 prot_G00338 [chloroplast] + 0.00354605 prot_G00453 [chloroplast] + 0.00411388 prot_G00557 [chloroplast] + 0.00334461 prot_G00950 [chloroplast] + 0.00721216 prot_G01160 [chloroplast] + 0.0106338 prot_G01351 [chloroplast] + 0.0033811 prot_G01624 [chloroplast] + 0.0118793 prot_G01629 [chloroplast] + 0.0170967 prot_G01663 [chloroplast] + 0.0254697 prot_G01688 [chloroplast] + 0.0144323 prot_P56761 [chloroplast] + 0.00342562 prot_P56779 [chloroplast] + 0.00150243 prot_P56781 [chloroplast] + 0.0025454 prot_P56782 [chloroplast] + 0.00239724 prot_P56790 [chloroplast] + 0.00163125 prot_P60129 [chloroplast] + 0.00139477 prot_P61839 [chloroplast] + 0.00161446 prot_P62095 [chloroplast] + 0.00152104 prot_P62100 [chloroplast] + 0.00138054 prot_P62109 [chloroplast] + 0.00172321 prot_P62113 [chloroplast] → O2, oxygen [chloroplast] + 4 H+, proton [thylakoidLumen] + 2 Plastoquinol-9 [chloroplast]. photosystem II (EC 1.10.3.9), encoded by ATZin9_CG10200 and ATZin9_CG10800 and ATZin9_CG10860 and ATZin9_CG11140 and AtCg00070 and AtCg00080 and AtCg00220 and AtCg00270 and AtCg00300 and AtCg00550 and AtCg00560 and AtCg00570 and AtCg00580 and AtCg00690 and AtCg00700 and ATZin9_1G15510 and ATZin9_1G42340 and ATZin9_1G59980 and ATZin9_1G70640 and ATZin9_2G15290 and ATZin9_2G30920 and ATZin9_3G30300 and ATZin9_4G28790 and ATZin9_5G64690.
- 2 H2O, water [chloroplast] + 4 H+, proton [chloroplast] + 4 Photon [chloroplast] + 2 Plastoquinone-9 [chloroplast] + 0.00585607 prot_G00178 [chloroplast] + 0.00847227 prot_G00239 [chloroplast] + 0.0043989 prot_G00309 [chloroplast] + 0.00851752 prot_G00338 [chloroplast] + 0.00354605 prot_G00453 [chloroplast] + 0.00411388 prot_G00557 [chloroplast] + 0.00334461 prot_G00950 [chloroplast] + 0.00747528 prot_G00967 [chloroplast] + 0.0106338 prot_G01351 [chloroplast] + 0.0118793 prot_G01598 [chloroplast] + 0.0033811 prot_G01668 [chloroplast] + 0.0170967 prot_G01684 [chloroplast] + 0.0254697 prot_G01688 [chloroplast] + 0.0144323 prot_P56761 [chloroplast] + 0.00342562 prot_P56779 [chloroplast] + 0.00150243 prot_P56781 [chloroplast] + 0.0025454 prot_P56782 [chloroplast] + 0.00239724 prot_P56790 [chloroplast] + 0.00163125 prot_P60129 [chloroplast] + 0.00139477 prot_P61839 [chloroplast] + 0.00161446 prot_P62095 [chloroplast] + 0.00152104 prot_P62100 [chloroplast] + 0.00138054 prot_P62109 [chloroplast] + 0.00172321 prot_P62113 [chloroplast] → O2, oxygen [chloroplast] + 4 H+, proton [thylakoidLumen] + 2 Plastoquinol-9 [chloroplast]. photosystem II (EC 1.10.3.9), encoded by ATZin9_CG10140 and ATZin9_CG10200 and ATZin9_CG10330 and ATZin9_CG10790 and AtCg00070 and AtCg00080 and AtCg00220 and AtCg00270 and AtCg00300 and AtCg00550 and AtCg00560 and AtCg00570 and AtCg00580 and AtCg00690 and AtCg00700 and ATZin9_1G15510 and ATZin9_1G42340 and ATZin9_1G59980 and ATZin9_1G70640 and ATZin9_2G15290 and ATZin9_2G30920 and ATZin9_3G30300 and ATZin9_4G14790 and ATZin9_5G64690.
- 2 H2O, water [chloroplast] + 4 H+, proton [chloroplast] + 4 Photon [chloroplast] + 2 Plastoquinone-9 [chloroplast] + 0.00585607 prot_G00178 [chloroplast] + 0.00847227 prot_G00239 [chloroplast] + 0.0043989 prot_G00309 [chloroplast] + 0.00851752 prot_G00338 [chloroplast] + 0.00354605 prot_G00453 [chloroplast] + 0.00411388 prot_G00557 [chloroplast] + 0.00334461 prot_G00950 [chloroplast] + 0.00747528 prot_G00967 [chloroplast] + 0.0106338 prot_G01351 [chloroplast] + 0.0118793 prot_G01598 [chloroplast] + 0.0033811 prot_G01624 [chloroplast] + 0.0254697 prot_G01688 [chloroplast] + 0.0170967 prot_G01689 [chloroplast] + 0.0144323 prot_P56761 [chloroplast] + 0.00342562 prot_P56779 [chloroplast] + 0.00150243 prot_P56781 [chloroplast] + 0.0025454 prot_P56782 [chloroplast] + 0.00239724 prot_P56790 [chloroplast] + 0.00163125 prot_P60129 [chloroplast] + 0.00139477 prot_P61839 [chloroplast] + 0.00161446 prot_P62095 [chloroplast] + 0.00152104 prot_P62100 [chloroplast] + 0.00138054 prot_P62109 [chloroplast] + 0.00172321 prot_P62113 [chloroplast] → O2, oxygen [chloroplast] + 4 H+, proton [thylakoidLumen] + 2 Plastoquinol-9 [chloroplast]. photosystem II (EC 1.10.3.9), encoded by ATZin9_CG10140 and ATZin9_CG10200 and ATZin9_CG10320 and ATZin9_CG10800 and AtCg00070 and AtCg00080 and AtCg00220 and AtCg00270 and AtCg00300 and AtCg00550 and AtCg00560 and AtCg00570 and AtCg00580 and AtCg00690 and AtCg00700 and ATZin9_1G15510 and ATZin9_1G42340 and ATZin9_1G59980 and ATZin9_1G70640 and ATZin9_2G15290 and ATZin9_2G30920 and ATZin9_3G30300 and ATZin9_4G14790 and ATZin9_5G64690.
- 2 H2O, water [chloroplast] + 4 H+, proton [chloroplast] + 4 Photon [chloroplast] + 2 Plastoquinone-9 [chloroplast] + 0.00585607 prot_G00178 [chloroplast] + 0.00847227 prot_G00239 [chloroplast] + 0.0043989 prot_G00309 [chloroplast] + 0.00851752 prot_G00338 [chloroplast] + 0.00354605 prot_G00453 [chloroplast] + 0.00411388 prot_G00557 [chloroplast] + 0.00334461 prot_G00950 [chloroplast] + 0.00747528 prot_G00967 [chloroplast] + 0.0106338 prot_G01351 [chloroplast] + 0.0170967 prot_G01575 [chloroplast] + 0.0230915 prot_G01582 [chloroplast] + 0.0118793 prot_G01598 [chloroplast] + 0.0033811 prot_G01668 [chloroplast] + 0.0144323 prot_P56761 [chloroplast] + 0.00342562 prot_P56779 [chloroplast] + 0.00150243 prot_P56781 [chloroplast] + 0.0025454 prot_P56782 [chloroplast] + 0.00239724 prot_P56790 [chloroplast] + 0.00163125 prot_P60129 [chloroplast] + 0.00139477 prot_P61839 [chloroplast] + 0.00161446 prot_P62095 [chloroplast] + 0.00152104 prot_P62100 [chloroplast] + 0.00138054 prot_P62109 [chloroplast] + 0.00172321 prot_P62113 [chloroplast] → O2, oxygen [chloroplast] + 4 H+, proton [thylakoidLumen] + 2 Plastoquinol-9 [chloroplast]. photosystem II (EC 1.10.3.9), encoded by ATZin9_CG10140 and ATZin9_CG10330 and ATZin9_CG10440 and ATZin9_CG10540 and AtCg00070 and AtCg00080 and AtCg00220 and AtCg00270 and AtCg00300 and AtCg00550 and AtCg00560 and AtCg00570 and AtCg00580 and AtCg00690 and AtCg00700 and ATZin9_1G15510 and ATZin9_1G42340 and ATZin9_1G59980 and ATZin9_1G70640 and ATZin9_2G15290 and ATZin9_2G30920 and ATZin9_3G30300 and ATZin9_4G14790 and ATZin9_5G64690.
- 2 H2O, water [chloroplast] + 4 H+, proton [chloroplast] + 4 Photon [chloroplast] + 2 Plastoquinone-9 [chloroplast] + 0.00585607 prot_G00178 [chloroplast] + 0.00847227 prot_G00239 [chloroplast] + 0.0043989 prot_G00309 [chloroplast] + 0.00851752 prot_G00338 [chloroplast] + 0.00354605 prot_G00453 [chloroplast] + 0.00411388 prot_G00557 [chloroplast] + 0.00334461 prot_G00950 [chloroplast] + 0.00747528 prot_G00967 [chloroplast] + 0.0106338 prot_G01351 [chloroplast] + 0.0230915 prot_G01582 [chloroplast] + 0.0118793 prot_G01598 [chloroplast] + 0.0033811 prot_G01680 [chloroplast] + 0.0170967 prot_G01689 [chloroplast] + 0.0144323 prot_P56761 [chloroplast] + 0.00342562 prot_P56779 [chloroplast] + 0.00150243 prot_P56781 [chloroplast] + 0.0025454 prot_P56782 [chloroplast] + 0.00239724 prot_P56790 [chloroplast] + 0.00163125 prot_P60129 [chloroplast] + 0.00139477 prot_P61839 [chloroplast] + 0.00161446 prot_P62095 [chloroplast] + 0.00152104 prot_P62100 [chloroplast] + 0.00138054 prot_P62109 [chloroplast] + 0.00172321 prot_P62113 [chloroplast] → O2, oxygen [chloroplast] + 4 H+, proton [thylakoidLumen] + 2 Plastoquinol-9 [chloroplast]. photosystem II (EC 1.10.3.9), encoded by ATZin9_CG10140 and ATZin9_CG10320 and ATZin9_CG10440 and ATZin9_CG10550 and AtCg00070 and AtCg00080 and AtCg00220 and AtCg00270 and AtCg00300 and AtCg00550 and AtCg00560 and AtCg00570 and AtCg00580 and AtCg00690 and AtCg00700 and ATZin9_1G15510 and ATZin9_1G42340 and ATZin9_1G59980 and ATZin9_1G70640 and ATZin9_2G15290 and ATZin9_2G30920 and ATZin9_3G30300 and ATZin9_4G14790 and ATZin9_5G64690.
- 2 H2O, water [chloroplast] + 4 H+, proton [chloroplast] + 4 Photon [chloroplast] + 2 Plastoquinone-9 [chloroplast] + 0.00585607 prot_G00178 [chloroplast] + 0.00847227 prot_G00239 [chloroplast] + 0.0043989 prot_G00309 [chloroplast] + 0.00851752 prot_G00338 [chloroplast] + 0.00354605 prot_G00453 [chloroplast] + 0.00411388 prot_G00557 [chloroplast] + 0.00334461 prot_G00950 [chloroplast] + 0.00747528 prot_G00967 [chloroplast] + 0.0106338 prot_G01351 [chloroplast] + 0.0170967 prot_G01575 [chloroplast] + 0.0118793 prot_G01598 [chloroplast] + 0.0033811 prot_G01680 [chloroplast] + 0.0254697 prot_G01688 [chloroplast] + 0.0144323 prot_P56761 [chloroplast] + 0.00342562 prot_P56779 [chloroplast] + 0.00150243 prot_P56781 [chloroplast] + 0.0025454 prot_P56782 [chloroplast] + 0.00239724 prot_P56790 [chloroplast] + 0.00163125 prot_P60129 [chloroplast] + 0.00139477 prot_P61839 [chloroplast] + 0.00161446 prot_P62095 [chloroplast] + 0.00152104 prot_P62100 [chloroplast] + 0.00138054 prot_P62109 [chloroplast] + 0.00172321 prot_P62113 [chloroplast] → O2, oxygen [chloroplast] + 4 H+, proton [thylakoidLumen] + 2 Plastoquinol-9 [chloroplast]. photosystem II (EC 1.10.3.9), encoded by ATZin9_CG10140 and ATZin9_CG10200 and ATZin9_CG10540 and ATZin9_CG10550 and AtCg00070 and AtCg00080 and AtCg00220 and AtCg00270 and AtCg00300 and AtCg00550 and AtCg00560 and AtCg00570 and AtCg00580 and AtCg00690 and AtCg00700 and ATZin9_1G15510 and ATZin9_1G42340 and ATZin9_1G59980 and ATZin9_1G70640 and ATZin9_2G15290 and ATZin9_2G30920 and ATZin9_3G30300 and ATZin9_4G14790 and ATZin9_5G64690.
- 2 H2O, water [chloroplast] + 4 H+, proton [chloroplast] + 4 Photon [chloroplast] + 2 Plastoquinone-9 [chloroplast] + 0.00585607 prot_G00178 [chloroplast] + 0.00847227 prot_G00239 [chloroplast] + 0.0043989 prot_G00309 [chloroplast] + 0.00851752 prot_G00338 [chloroplast] + 0.00354605 prot_G00453 [chloroplast] + 0.00411388 prot_G00557 [chloroplast] + 0.00334461 prot_G00950 [chloroplast] + 0.00747528 prot_G00967 [chloroplast] + 0.0106338 prot_G01351 [chloroplast] + 0.0118793 prot_G01653 [chloroplast] + 0.0170967 prot_G01663 [chloroplast] + 0.0033811 prot_G01668 [chloroplast] + 0.0254697 prot_G01688 [chloroplast] + 0.0144323 prot_P56761 [chloroplast] + 0.00342562 prot_P56779 [chloroplast] + 0.00150243 prot_P56781 [chloroplast] + 0.0025454 prot_P56782 [chloroplast] + 0.00239724 prot_P56790 [chloroplast] + 0.00163125 prot_P60129 [chloroplast] + 0.00139477 prot_P61839 [chloroplast] + 0.00161446 prot_P62095 [chloroplast] + 0.00152104 prot_P62100 [chloroplast] + 0.00138054 prot_P62109 [chloroplast] + 0.00172321 prot_P62113 [chloroplast] → O2, oxygen [chloroplast] + 4 H+, proton [thylakoidLumen] + 2 Plastoquinol-9 [chloroplast]. photosystem II (EC 1.10.3.9), encoded by ATZin9_CG10040 and ATZin9_CG10200 and ATZin9_CG10330 and ATZin9_CG10860 and AtCg00070 and AtCg00080 and AtCg00220 and AtCg00270 and AtCg00300 and AtCg00550 and AtCg00560 and AtCg00570 and AtCg00580 and AtCg00690 and AtCg00700 and ATZin9_1G15510 and ATZin9_1G42340 and ATZin9_1G59980 and ATZin9_1G70640 and ATZin9_2G15290 and ATZin9_2G30920 and ATZin9_3G30300 and ATZin9_4G14790 and ATZin9_5G64690.
- 2 H2O, water [chloroplast] + 4 H+, proton [chloroplast] + 4 Photon [chloroplast] + 2 Plastoquinone-9 [chloroplast] + 0.00585607 prot_G00178 [chloroplast] + 0.00847227 prot_G00239 [chloroplast] + 0.0043989 prot_G00309 [chloroplast] + 0.00851752 prot_G00338 [chloroplast] + 0.00354605 prot_G00453 [chloroplast] + 0.00411388 prot_G00557 [chloroplast] + 0.00334461 prot_G00950 [chloroplast] + 0.00747528 prot_G00967 [chloroplast] + 0.0106338 prot_G01351 [chloroplast] + 0.0033811 prot_G01628 [chloroplast] + 0.0118793 prot_G01653 [chloroplast] + 0.0254697 prot_G01688 [chloroplast] + 0.0170967 prot_G01689 [chloroplast] + 0.0144323 prot_P56761 [chloroplast] + 0.00342562 prot_P56779 [chloroplast] + 0.00150243 prot_P56781 [chloroplast] + 0.0025454 prot_P56782 [chloroplast] + 0.00239724 prot_P56790 [chloroplast] + 0.00163125 prot_P60129 [chloroplast] + 0.00139477 prot_P61839 [chloroplast] + 0.00161446 prot_P62095 [chloroplast] + 0.00152104 prot_P62100 [chloroplast] + 0.00138054 prot_P62109 [chloroplast] + 0.00172321 prot_P62113 [chloroplast] → O2, oxygen [chloroplast] + 4 H+, proton [thylakoidLumen] + 2 Plastoquinol-9 [chloroplast]. photosystem II (EC 1.10.3.9), encoded by ATZin9_CG10040 and ATZin9_CG10200 and ATZin9_CG10320 and ATZin9_CG10870 and AtCg00070 and AtCg00080 and AtCg00220 and AtCg00270 and AtCg00300 and AtCg00550 and AtCg00560 and AtCg00570 and AtCg00580 and AtCg00690 and AtCg00700 and ATZin9_1G15510 and ATZin9_1G42340 and ATZin9_1G59980 and ATZin9_1G70640 and ATZin9_2G15290 and ATZin9_2G30920 and ATZin9_3G30300 and ATZin9_4G14790 and ATZin9_5G64690.
- 2 H2O, water [chloroplast] + 4 H+, proton [chloroplast] + 4 Photon [chloroplast] + 2 Plastoquinone-9 [chloroplast] + 0.00585607 prot_G00178 [chloroplast] + 0.00847227 prot_G00239 [chloroplast] + 0.0043989 prot_G00309 [chloroplast] + 0.00851752 prot_G00338 [chloroplast] + 0.00354605 prot_G00453 [chloroplast] + 0.00411388 prot_G00557 [chloroplast] + 0.00334461 prot_G00950 [chloroplast] + 0.00747528 prot_G00967 [chloroplast] + 0.0106338 prot_G01351 [chloroplast] + 0.0118793 prot_G01653 [chloroplast] + 0.0033811 prot_G01668 [chloroplast] + 0.0170967 prot_G01684 [chloroplast] + 0.0254697 prot_G01688 [chloroplast] + 0.0144323 prot_P56761 [chloroplast] + 0.00342562 prot_P56779 [chloroplast] + 0.00150243 prot_P56781 [chloroplast] + 0.0025454 prot_P56782 [chloroplast] + 0.00239724 prot_P56790 [chloroplast] + 0.00163125 prot_P60129 [chloroplast] + 0.00139477 prot_P61839 [chloroplast] + 0.00161446 prot_P62095 [chloroplast] + 0.00152104 prot_P62100 [chloroplast] + 0.00138054 prot_P62109 [chloroplast] + 0.00172321 prot_P62113 [chloroplast] → O2, oxygen [chloroplast] + 4 H+, proton [thylakoidLumen] + 2 Plastoquinol-9 [chloroplast]. photosystem II (EC 1.10.3.9), encoded by ATZin9_CG10040 and ATZin9_CG10200 and ATZin9_CG10330 and ATZin9_CG10790 and AtCg00070 and AtCg00080 and AtCg00220 and AtCg00270 and AtCg00300 and AtCg00550 and AtCg00560 and AtCg00570 and AtCg00580 and AtCg00690 and AtCg00700 and ATZin9_1G15510 and ATZin9_1G42340 and ATZin9_1G59980 and ATZin9_1G70640 and ATZin9_2G15290 and ATZin9_2G30920 and ATZin9_3G30300 and ATZin9_4G14790 and ATZin9_5G64690.
- 2 H2O, water [chloroplast] + 4 H+, proton [chloroplast] + 4 Photon [chloroplast] + 2 Plastoquinone-9 [chloroplast] + 0.00585607 prot_G00178 [chloroplast] + 0.00847227 prot_G00239 [chloroplast] + 0.0043989 prot_G00309 [chloroplast] + 0.00851752 prot_G00338 [chloroplast] + 0.00354605 prot_G00453 [chloroplast] + 0.00411388 prot_G00557 [chloroplast] + 0.00334461 prot_G00950 [chloroplast] + 0.00747528 prot_G00967 [chloroplast] + 0.0106338 prot_G01351 [chloroplast] + 0.0033811 prot_G01624 [chloroplast] + 0.0118793 prot_G01653 [chloroplast] + 0.0254697 prot_G01688 [chloroplast] + 0.0170967 prot_G01689 [chloroplast] + 0.0144323 prot_P56761 [chloroplast] + 0.00342562 prot_P56779 [chloroplast] + 0.00150243 prot_P56781 [chloroplast] + 0.0025454 prot_P56782 [chloroplast] + 0.00239724 prot_P56790 [chloroplast] + 0.00163125 prot_P60129 [chloroplast] + 0.00139477 prot_P61839 [chloroplast] + 0.00161446 prot_P62095 [chloroplast] + 0.00152104 prot_P62100 [chloroplast] + 0.00138054 prot_P62109 [chloroplast] + 0.00172321 prot_P62113 [chloroplast] → O2, oxygen [chloroplast] + 4 H+, proton [thylakoidLumen] + 2 Plastoquinol-9 [chloroplast]. photosystem II (EC 1.10.3.9), encoded by ATZin9_CG10040 and ATZin9_CG10200 and ATZin9_CG10320 and ATZin9_CG10800 and AtCg00070 and AtCg00080 and AtCg00220 and AtCg00270 and AtCg00300 and AtCg00550 and AtCg00560 and AtCg00570 and AtCg00580 and AtCg00690 and AtCg00700 and ATZin9_1G15510 and ATZin9_1G42340 and ATZin9_1G59980 and ATZin9_1G70640 and ATZin9_2G15290 and ATZin9_2G30920 and ATZin9_3G30300 and ATZin9_4G14790 and ATZin9_5G64690.
- 2 H2O, water [chloroplast] + 4 H+, proton [chloroplast] + 4 Photon [chloroplast] + 2 Plastoquinone-9 [chloroplast] + 0.00585607 prot_G00178 [chloroplast] + 0.00847227 prot_G00239 [chloroplast] + 0.0043989 prot_G00309 [chloroplast] + 0.00851752 prot_G00338 [chloroplast] + 0.00354605 prot_G00453 [chloroplast] + 0.00411388 prot_G00557 [chloroplast] + 0.00334461 prot_G00950 [chloroplast] + 0.00747528 prot_G00967 [chloroplast] + 0.0106338 prot_G01351 [chloroplast] + 0.0170967 prot_G01575 [chloroplast] + 0.0230915 prot_G01582 [chloroplast] + 0.0118793 prot_G01653 [chloroplast] + 0.0033811 prot_G01668 [chloroplast] + 0.0144323 prot_P56761 [chloroplast] + 0.00342562 prot_P56779 [chloroplast] + 0.00150243 prot_P56781 [chloroplast] + 0.0025454 prot_P56782 [chloroplast] + 0.00239724 prot_P56790 [chloroplast] + 0.00163125 prot_P60129 [chloroplast] + 0.00139477 prot_P61839 [chloroplast] + 0.00161446 prot_P62095 [chloroplast] + 0.00152104 prot_P62100 [chloroplast] + 0.00138054 prot_P62109 [chloroplast] + 0.00172321 prot_P62113 [chloroplast] → O2, oxygen [chloroplast] + 4 H+, proton [thylakoidLumen] + 2 Plastoquinol-9 [chloroplast]. photosystem II (EC 1.10.3.9), encoded by ATZin9_CG10040 and ATZin9_CG10330 and ATZin9_CG10440 and ATZin9_CG10540 and AtCg00070 and AtCg00080 and AtCg00220 and AtCg00270 and AtCg00300 and AtCg00550 and AtCg00560 and AtCg00570 and AtCg00580 and AtCg00690 and AtCg00700 and ATZin9_1G15510 and ATZin9_1G42340 and ATZin9_1G59980 and ATZin9_1G70640 and ATZin9_2G15290 and ATZin9_2G30920 and ATZin9_3G30300 and ATZin9_4G14790 and ATZin9_5G64690.